One subsystem of Generated by homology with MetaCyc database (JunGeng/Microbiota-D3), a genome-scale metabolic model of Hoylesella buccalis ATCC 35310: 5 reactions and 6 genes.

1. UDP-N-acetylglucosamine acyltransferase, EC 2.3.1.129
   HMA + UDP-N-acetyl-alpha-D-glucosamine -> Acyl carrier protein + UDP-3-O-[(3R)-3-hydroxymyristoyl]-N-acetyl-alpha-D-glucosamine  (system)
   Genes: WP_004348530.1 or WP_004348908.1

2. UDP-3-O-acyl-N-acetylglucosamine deacetylase, EC 3.5.1.108
   UDP-3-O-[(3R)-3-hydroxymyristoyl]-N-acetyl-alpha-D-glucosamine + H2O -> acetate + UDP-3-O-(3-hydroxymyristoyl)-alpha-D-glucosamine  (system)
   Genes: WP_004348907.1

3. UDP-3-O-(3-hydroxymyristoyl)glucosamine N-acyltransferase, EC 2.3.1.191
   HMA + UDP-3-O-(3-hydroxymyristoyl)-alpha-D-glucosamine -> Acyl carrier protein + UDP-2-N,3-O-bis[(3R)-3-hydroxytetradecanoyl]-alpha-D-glucosamine + H+  (system)
   Genes: WP_004348906.1

4. lipid A disaccharide synthase, EC 2.4.1.182
   lipid X + UDP-2-N,3-O-bis[(3R)-3-hydroxytetradecanoyl]-alpha-D-glucosamine -> lipid A disaccharide (E. coli) + H+ + UDP  (system)
   Genes: WP_004349333.1

5. tetraacyldisaccharide 4'-kinase, EC 2.7.1.130
   ATP + lipid A disaccharide (E. coli) -> ADP + lipid IVA + H+  (system)
   Genes: WP_004347734.1

Genes: WP_004348530.1, WP_004348908.1, WP_004348906.1, WP_004348907.1, WP_004347734.1, WP_004349333.1

Subsystem: lipid IVA biosynthesis